# Cardiolipin Biosynthesis CL(16:0/i-19:0/i-24:0/25:0) (SMP0209134)

Organism: Homo sapiens
Category: Metabolic

## Summary
Cardiolipin (CL) is an important component of the inner mitochondrial membrane where it constitutes about 20% of the total lipid composition. It is essential for the optimal function of numerous enzymes that are involved in mitochondrial energy metabolism (Wikipedia). Cardiolipin biosynthesis occurs mainly in the mitochondria, but there also exists an alternative synthesis route for CDP-diacylglycerol that takes place in the endoplasmic reticulum. This second route may supplement this pathway. All membrane-localized enzymes are coloured dark green in the image. First, dihydroxyacetone phosphate (or glycerone phosphate) from glycolysis is used by the cytosolic enzyme glycerol-3-phosphate dehydrogenase [NAD(+)] to synthesize sn-glycerol 3-phosphate. Second, the mitochondrial outer membrane enzyme glycerol-3-phosphate acyltransferase esterifies an acyl-group to the sn-1 position of sn-glycerol 3-phosphate to form 1-acyl-sn-glycerol 3-phosphate (lysophosphatidic acid or LPA). Third, the enzyme 1-acyl-sn-glycerol-3-phosphate acyltransferase converts LPA into phosphatidic acid (PA or 1,2-diacyl-sn-glycerol 3-phosphate) by esterifying an acyl-group to the sn-2 position of the glycerol backbone. PA is then transferred to the inner mitochondrial membrane to continue cardiolipin synthesis. Fourth, magnesium-dependent phosphatidate cytidylyltransferase catalyzes the conversion of PA into CDP-diacylglycerol. Fifth, CDP-diacylglycerol--glycerol-3-phosphate 3-phosphatidyltransferase synthesizes phosphatidylglycerophosphate (PGP). Sixth, phosphatidylglycerophosphatase and protein-tyrosine phosphatase dephosphorylates PGP to form phosphatidylglycerol (PG). Last, cardiolipin synthase catalyzes the synthesis of cardiolipin by transferring a phosphatidyl group from a second CDP-diacylglycerol to PG. It requires a divalent metal cation cofactor.

## References
PMID 16678169, PMID 21173190, PMID 22409430, PMID 16460752, PMID 24549054, PMID 7772607, PMID 14702039, PMID 17974005